GCA_003086375-draft (mjrimon/Sulfolobus-panGEM): GDP-glucose biosynthesis
Organism: an organism or community that the file does not name
8 reactions and 1 gene.

1. ATP:D-glucose 6-phosphotransferase, EC 2.7.1.1, 2.7.1.2
   D-Glucose + ATP -> H+ + ADP + D-glucose-6-phosphate  (cytosol)

2. alpha-D-Glucose 1-phosphate 1,6-phosphomutase, EC 5.4.2.2, 2.7.5.1
   Glucose-1-phosphate <-> D-glucose-6-phosphate  (cytosol)
   Genes: PVU71146.1

3. D-Ribose 1,5-phosphomutase, EC 5.4.2.2, 2.7.5.1
   Ribose 1-phosphate <-> ribose-5-phosphate  (cytosol)
   Genes: PVU71146.1

4. ATP:beta-D-glucose 6-phosphotransferase, EC 2.7.1.1, 2.7.1.2
   ATP + beta-D-Glucose -> H+ + ADP + beta-D-Glucose 6-phosphate  (cytosol)

5. alpha-D-glucose 1,6-phosphomutase, EC 5.4.2.2, 2.7.5.1
   Glucose-1-phosphate <-> beta-D-Glucose 6-phosphate  (cytosol)
   Genes: PVU71146.1

6. alpha-D-Hexose 1-phosphate 1,6-phosphomutase, EC 5.4.2.2, 2.7.5.1
   alpha-D-Hexose 1-phosphate <-> alpha-D-Hexose 6-phosphate  (cytosol)
   Genes: PVU71146.1

7. D-Ribose 1,5-phosphomutase, EC 5.4.2.2, 2.7.5.1
   Ribose 1-phosphate <-> alpha-D-Ribose 5-phosphate  (cytosol)
   Genes: PVU71146.1

8. ATP:alpha-D-glucose 6-phosphotransferase, EC 2.7.1.1, 2.7.1.2
   ATP + ALPHA-D-GLUCOSE -> H+ + ADP + 6-O-phosphonato-alpha-D-glucopyranose  (cytosol)